Pathway: One carbon pool by folate - Bifidobacterium animalis RH
KEGG pathway banm00670
Organism: Bifidobacterium animalis RH (Prokaryotes > Bacteria > Actinomycetota > Bifidobacterium)
Projected from a reference pathway through KEGG orthologs, so not all of it need apply to this organism.
Class: Metabolism > Metabolism of cofactors and vitamins

C1-unit interconversion, prokaryotes (module M00140, partly present)
(1) Tetrahydrofolate <=> 5,10-Methylenetetrahydrofolate. Reaction R00945. No gene is listed for this step.
(2) 5,10-Methylenetetrahydrofolate <=> 5,10-Methenyltetrahydrofolate. 5,10-Methylenetetrahydrofolate + NADP+ <=> 5,10-Methenyltetrahydrofolate + NADPH (R01220, EC 1.5.1.5). Catalysed by methylenetetrahydrofolate dehydrogenase (NADP+) / methenyltetrahydrofolate cyclohydrolase: EN10_05015.
(3) 5,10-Methenyltetrahydrofolate <=> 10-Formyltetrahydrofolate. 5,10-Methenyltetrahydrofolate + H2O <=> 10-Formyltetrahydrofolate + H+ (R01655, EC 3.5.4.9). Catalysed by methylenetetrahydrofolate dehydrogenase (NADP+) / methenyltetrahydrofolate cyclohydrolase: EN10_05015.
(4) 10-Formyltetrahydrofolate <=> Tetrahydrofolate. Tetrahydrofolate + Formate + ATP <=> ADP + Orthophosphate + 10-Formyltetrahydrofolate (R00943, EC 6.3.4.3). Catalysed by formate--tetrahydrofolate ligase: EN10_01165.

Methionine degradation (module M00035, partly present)
(1) L-Methionine => S-Adenosyl-L-methionine. Orthophosphate + Diphosphate + S-Adenosyl-L-methionine <=> ATP + L-Methionine + H2O (R00177, EC 2.5.1.6). Catalysed by S-adenosylmethionine synthetase: EN10_03215.
(2) S-Adenosyl-L-methionine => S-Adenosyl-L-homocysteine. S-Adenosyl-L-methionine + DNA cytosine <=> S-Adenosyl-L-homocysteine + 5-Methylcytosine in DNA (R04858, EC 2.1.1.37). Catalysed by DNA (cytosine-5)-methyltransferase 1: EN10_00170.
(3) S-Adenosyl-L-homocysteine => L-Homocysteine. Reaction R00192. No gene is listed for this step.
(4) L-Serine + L-Homocysteine => L-Cystathionine. L-Serine + L-Homocysteine <=> L-Cystathionine + H2O (R01290, EC 4.2.1.22). Catalysed by cystathionine beta-synthase: EN10_02870.

Further reactions
* 5,10-Methylenetetrahydrofolate <=> Dihydrofolate. dUMP + 5,10-Methylenetetrahydrofolate <=> Dihydrofolate + dTMP (R02101, EC 2.1.1.45). Catalysed by thymidylate synthase: EN10_02330.
* Dihydrofolate <=> Tetrahydrofolate. Tetrahydrofolate + NAD+ <=> Dihydrofolate + NADH + H+ (R00936, EC 1.5.1.3). Catalysed by dihydrofolate reductase: EN10_02335.
* Dihydrofolate <=> Tetrahydrofolate. Tetrahydrofolate + NADP+ <=> Dihydrofolate + NADPH + H+ (R00939, EC 1.5.1.3). Catalysed by dihydrofolate reductase: EN10_02335.
* 5,10-Methylenetetrahydrofolate => 5-Methyltetrahydrofolate. 5-Methyltetrahydrofolate + NAD+ <=> 5,10-Methylenetetrahydrofolate + NADH + H+ (R07168, EC 1.5.1.54). Catalysed by methylenetetrahydrofolate reductase (NADH): EN10_04480.
* Folinic acid => 5,10-Methenyltetrahydrofolate. ATP + Folinic acid + H+ <=> ADP + Orthophosphate + 5,10-Methenyltetrahydrofolate (R02301, EC 6.3.3.2). Catalysed by 5-formyltetrahydrofolate cyclo-ligase: EN10_01805.
* 10-Formyltetrahydrofolate <=> Tetrahydrofolate. 10-Formyltetrahydrofolate + 1-(5'-Phosphoribosyl)-5-amino-4-imidazolecarboxamide <=> Tetrahydrofolate + 1-(5'-Phosphoribosyl)-5-formamido-4-imidazolecarboxamide (R04560, EC 2.1.2.3). Catalysed by phosphoribosylaminoimidazolecarboxamide formyltransferase / IMP cyclohydrolase: purH (EN10_04125).
* Folate => Tetrahydrofolate. Tetrahydrofolate + 2 NAD+ <=> Folate + 2 NADH + 2 H+ (R00937, EC 1.5.1.3). Catalysed by dihydrofolate reductase: EN10_02335.
* Folate => Tetrahydrofolate. Tetrahydrofolate + 2 NADP+ <=> Folate + 2 NADPH + 2 H+ (R00940, EC 1.5.1.3). Catalysed by dihydrofolate reductase: EN10_02335.
* Folate <=> Dihydrofolate. Dihydrofolate + NAD+ <=> Folate + NADH + H+ (R02235, EC 1.5.1.3). Catalysed by dihydrofolate reductase: EN10_02335.
* Folate <=> Dihydrofolate. Dihydrofolate + NADP+ <=> Folate + NADPH + H+ (R02236, EC 1.5.1.3). Catalysed by dihydrofolate reductase: EN10_02335.

Other genes on the map
* EN10_03560: dihydrolipoamide dehydrogenase [K00382; EC 1.8.1.4]
* EN10_06910: glycine cleavage system protein H [K02437]
